The Consensus Genome-Scale Metabolic Model of Yeast (hongzhonglu/digital_cell_course): Transport [c, p]
Organism: Saccharomyces cerevisiae S288C
26 reactions.

1. 4-hydroxy-2-oxoglutarate transport
   4-hydroxy-2-oxoglutarate [cytoplasm] <=> 4-hydroxy-2-oxoglutarate [peroxisome]
   MetaNetX MNXR95001

2. acetylcarnitine transport
   O-acetylcarnitine [peroxisome] => O-acetylcarnitine [cytoplasm]
   MetaNetX MNXR95412

3. AKG transporter, peroxisome
   2-oxoglutarate [cytoplasm] <=> 2-oxoglutarate [peroxisome]
   MetaNetX MNXR95663

4. aspartate-glutamate transporter
   L-aspartate [cytoplasm] + L-glutamate [peroxisome] <=> L-aspartate [peroxisome] + L-glutamate [cytoplasm]
   MetaNetX MNXR96083

5. carnitine transport
   (R)-carnitine [cytoplasm] => (R)-carnitine [peroxisome]
   MetaNetX MNXR96906

6. carnitine-acetylcarnitine carrier
   (R)-carnitine [cytoplasm] + O-acetylcarnitine [peroxisome] => (R)-carnitine [peroxisome] + O-acetylcarnitine [cytoplasm]
   MetaNetX MNXR96898

7. CO2 transport
   CO2 [cytoplasm] <=> CO2 [peroxisome]
   MetaNetX MNXR96810

8. coenzyme A transport
   CoA [peroxisome] <=> CoA [cytoplasm]
   MetaNetX MNXR96815

9. diphosphate transport
   diphosphate [cytoplasm] <=> diphosphate [peroxisome]
   MetaNetX MNXR103112

10. fatty acid transport
   octanoate [cytoplasm] <=> octanoate [peroxisome]
   MetaNetX MNXR99126

11. glyoxylate transport
   glyoxylate [cytoplasm] <=> glyoxylate [peroxisome]
   MetaNetX MNXR100306

12. H+ diffusion
   H+ [cytoplasm] <=> H+ [peroxisome]
   MetaNetX MNXR100765

13. L-erythro-4-hydroxyglutamate transport
   erythro-4-hydroxy-L-glutamic acid [cytoplasm] <=> erythro-4-hydroxy-L-glutamic acid [peroxisome]
   MetaNetX MNXR97841

14. NMN transport
   NMN [cytoplasm] <=> NMN [peroxisome]
   MetaNetX MNXR101972

15. O2 transport
   oxygen [cytoplasm] <=> oxygen [peroxisome]
   MetaNetX MNXR102090

16. oxidized thioredoxin transport
   TRX1 disulphide [cytoplasm] <=> TRX1 disulphide [peroxisome]
   MetaNetX MNXR104921

17. reduced thioredoxin transport
   TRX1 [cytoplasm] <=> TRX1 [peroxisome]

18. tyrosine transport
   L-tyrosine [cytoplasm] <=> L-tyrosine [peroxisome]
   MetaNetX MNXR105002

19. water diffusion
   H2O [cytoplasm] <=> H2O [peroxisome]
   MetaNetX MNXR98641

20. butyrate (n-C4:0) transport, cytoplasm-peroxisome
   butyrate [cytoplasm] <=> butyrate [peroxisome]

21. hexanoate (n-C6:0) transport, cytoplasm-peroxisome
   hexanoate [cytoplasm] <=> hexanoate [peroxisome]
   MetaNetX MNXR100750

22. 3-(4-hydroxyphenyl)pyruvate transport
   3-(4-hydroxyphenyl)pyruvate [cytoplasm] + H+ [cytoplasm] <=> 3-(4-hydroxyphenyl)pyruvate [peroxisome] + H+ [peroxisome]
   MetaNetX MNXR94845
   Note: added after Gapfilling (PR #185); seed:rxn09802; unknown transporter

23. propionate transport, cytosol
   propionate [peroxisome] <=> propionate [cytoplasm]
   Note: added for FA ester pathways (PR #190)

24. citrate/isocitrate antiport
   citrate [cytoplasm] + isocitrate [peroxisome] <=> citrate [peroxisome] + isocitrate [cytoplasm]
   MetaNetX MNXR96755

25. citrate/malate antiport
   (S)-malate [cytoplasm] + citrate [peroxisome] <=> (S)-malate [peroxisome] + citrate [cytoplasm]
   MetaNetX MNXR96753

26. malate/oxaloacetate shuttle
   (S)-malate [peroxisome] + oxaloacetate [cytoplasm] <=> (S)-malate [cytoplasm] + oxaloacetate [peroxisome]
   MetaNetX MNXR101346